Automatically generated model for Zebrafish-Muscle-het - Zebrafish-Muscle-het (SimonLammmm/ad-pd-retinoid): Pyruvate metabolism
Organism: an organism or community that the file does not name
18 reactions.
The model file names no subsystems; reactions are grouped by the subsystem or pathway that their identifiers have in BiGG, VMH, KEGG or MetaCyc, so a group may be only a fragment of its pathway.

1. (R)-Lactate:ferricytochrome-c 2-oxidoreductase [mitochondrial inner membrane] (D_LACDm), EC 1.1.2.4
   2 Ferricytochrome c [mitochondrial inner membrane] + D-Lactate [mitochondrial matrix] <-> Pyruvate [mitochondrial matrix] + 2 H+ [mitochondrial matrix] + 2 Ferrocytochrome C [mitochondrial inner membrane]
   KEGG R00197

2. pyruvate:thiamin diphosphate acetaldehydetransferase (decarboxylating) [mitochondria] (PDHam1m), EC 1.2.4.1
   Pyruvate + Thiamine diphosphate + H+ -> CO2 + 2-(alpha-Hydroxyethyl)thiamine diphosphate  (mitochondrial matrix)
   KEGG R00014

3. L-Alanine:2-oxoglutarate aminotransferase [mitochondria] (ALATA_Lm), EC 2.6.1.2
   2-Oxoglutarate + L-Alanine <-> Pyruvate + L-Glutamate  (mitochondrial matrix)
   KEGG R00258

4. Pyruvate:carbon-dioxide ligase (ADP-forming) [mitochondria] (PCm), EC 6.4.1.1
   ATP + Pyruvate + Bicarbonate -> ADP + Phosphate + Oxaloacetate  (mitochondrial matrix)
   KEGG R00344

5. oxaloacetate carboxy-lyase (pyruvate-forming) [mitochondria] (OAADCm), EC 1.1.1.38, 1.1.1.40
   Oxaloacetate + H+ -> CO2 + Pyruvate  (mitochondrial matrix)
   KEGG R00217

6. (S)-malate:NAD+ oxidoreductase (decarboxylating) [mitochondria] (ME1m), EC 1.1.1.38
   NAD+ + L-Malate -> NADH + CO2 + Pyruvate + H+  (mitochondrial matrix)
   KEGG R00214

7. (S)-Malate:NADP+ oxidoreductase(oxaloacetate-decarboxylating) [mitochondria] (ME2m), EC 1.1.1.40
   NADP+ + L-Malate -> NADPH + CO2 + Pyruvate + H+  (mitochondrial matrix)
   KEGG R00216

8. oxaloacetate carboxy-lyase (pyruvate-forming) [cytosol] (OAADC), EC 1.1.1.40
   Oxaloacetate + H+ -> CO2 + Pyruvate  (cytoplasm)
   KEGG R00217

9. D-lactate dehydrogenase [cytosol] (LDH_D), EC 1.1.1.28
   NAD+ + D-Lactate <-> NADH + Pyruvate + H+  (cytoplasm)
   KEGG R00704

10. Acetate:CoA ligase (AMP-forming) [cytosol] (ACS), EC 6.2.1.1
   ATP + CoA + Acetate -> Diphosphate + AMP + Acetyl-CoA  (cytoplasm)
   KEGG R00235

11. Acetyl-CoA:carbon-dioxide ligase (ADP-forming) [cytosol] (ACCOACL), EC 6.4.1.2
   Acetyl-CoA + Carboxybiotin-carboxyl-carrier protein <-> Malonyl-CoA + Holo-[carboxylase]  (cytoplasm)
   KEGG R04386

12. ATP:acetate adenylyltransferase [cytosol] (R353_c), EC 6.2.1.1
   ATP + Acetate -> Diphosphate + Acetyl adenylate  (cytoplasm)
   KEGG R00316

13. acetyl adenylate:CoA acetyltransferase [cytosol] (r0068), EC 6.2.1.1
   CoA + Acetyl adenylate -> AMP + Acetyl-CoA  (cytoplasm)
   KEGG R00236

14. Acetaldehyde:NADP+ oxidoreductase [mitochondria] (ALDD2ym), EC 1.2.1.3
   H2O + NADP+ + Acetaldehyde -> NADPH + Acetate + H+  (mitochondrial matrix)
   KEGG R00711

15. Acetate:CoA ligase (AMP-forming) [mitochondria] (ACSm), EC 6.2.1.1
   ATP + CoA + Acetate -> Diphosphate + AMP + Acetyl-CoA  (mitochondrial matrix)
   KEGG R00235

16. ATP:acetate adenylyltransferase [mitochondria] (R354_m), EC 6.2.1.1
   ATP + Acetate -> Diphosphate + Acetyl adenylate  (mitochondrial matrix)
   KEGG R00316

17. acetyl adenylate:CoA acetyltransferase [mitochondria] (R315_m), EC 6.2.1.1
   CoA + Acetyl adenylate -> AMP + Acetyl-CoA  (mitochondrial matrix)
   KEGG R00236

18. enzyme N6-(dihydrolipoyl)lysine:NAD+ oxidoreductase [mitochondria] (GCC2cm), EC 1.8.1.4
   NAD+ + Dihydrolipoamide-E <-> NADH + H+ + Lipoamide-E  (mitochondrial matrix)
   KEGG R07618